One subsystem of 1898206.0 (lanl/friendlyNets), a genome-scale metabolic model of Spirochaetaceae bacterium: 7 reactions and 9 genes.
The model file names no subsystems; reactions are grouped by the subsystem or pathway that their identifiers have in BiGG, VMH, KEGG or MetaCyc, so a group may be only a fragment of its pathway.

reaction | equation | compartment | EC | gene rule | PMID
5-methyltetrahydrofolate:NADP+ oxidoreductase | 5-Methyltetrahydrofolate + NADP ⇌ 5-10-Methylenetetrahydrofolate + NADPH + H+ | cytosol | 1.5.1.20 | UCF98821.1 or UCF99160.1 or UCF96631.1 or UCF98822.1 | -
5,10-methylenetetrahydrofolate:NADP+ oxidoreductase | NADP + 5-10-Methylenetetrahydrofolate ⇌ 5-10-Methenyltetrahydrofolate + NADPH | cytosol | 1.5.1.5 | UCF99154.1 or UCF99746.1 | -
5,10-Methenyltetrahydrofolate 5-hydrolase(decyclizing) | H2O + 5-10-Methenyltetrahydrofolate ⇌ H+ + 10-Formyltetrahydrofolate | cytosol | 3.5.4.9 | UCF99154.1 or UCF99746.1 | -
5-Formyltetrahydrofolate cyclo-ligase (ADP-forming) | 5-Formyltetrahydrofolate + ATP → ADP + Phosphate + 5-10-Methenyltetrahydrofolate | cytosol | 6.3.3.2 | UCF98215.1 | -
Formate:tetrahydrofolate ligase (ADP-forming) | Tetrahydrofolate + ATP + Formate → ADP + Phosphate + 10-Formyltetrahydrofolate | cytosol | 6.3.4.3 | UCG00157.1 | -
5,6,7,8-Tetrahydrofolate:NADP+ oxidoreductase | NADP + Tetrahydrofolate ⇌ NADPH + H+ + Dihydrofolate | cytosol | 1.5.1.3 | UCF99508.1 | -
Dihydrofolate:NADP+ oxidoreductase | Dihydrofolate + NADP ⇌ Folate + NADPH + H+ | cytosol | 1.5.1.3 | UCF99508.1 | -

Genes: UCF98821.1, UCF99160.1, UCF96631.1, UCF98822.1, UCF99154.1, UCF99746.1, UCF98215.1, UCG00157.1, UCF99508.1

Subsystem: One carbon pool by folate